Carbon fixation pathways in prokaryotes in Treponema pallidum (strain Nichols)
Subsystem of Path2Models BMID000000140597, a genome-scale metabolic model of Treponema pallidum (strain Nichols). It holds 8 reactions and 8 genes.
The model assigns no subsystems; reactions are grouped by the KEGG pathway of their KEGG reaction, so a group may be only a fragment of its pathway. Arrows are two-way because the pipeline did not curate directions.

1. acetyl-CoA:phosphate acetyltransferase (MNXR4502_i), EC 2.3.1.8
   CoA + acetyl phosphate(2-) <=> acetyl-CoA(4-) + phosphate  (intracellular)
   Genes: TP0094

2. pyruvate:ferredoxin 2-oxidoreductase (CoA-acetylating) (MNXR56605_i), EC 1.2.7.-, 1.2.7.1
   H(+) + CO(2) + reduced ferredoxin + acetyl-CoA(4-) <=> CoA + oxidized ferredoxin + pyruvate  (intracellular)
   Genes: TP0939

3. ATP:pyruvate,phosphate phosphotransferase (MNXR4389_i), EC 2.7.9.1
   pyruvate + ATP + phosphate <=> H(+) + diphosphate(3-) + AMP + phosphoenolpyruvate  (intracellular)
   Genes: TP0746

4. phosphate:oxaloacetate carboxy-lyase (adding phosphate;phosphoenolpyruvate-forming) (MNXR4381_i), EC 4.1.1.31
   H(+) + oxaloacetate + phosphate <=> CO(2) + H2O + phosphoenolpyruvate  (intracellular)
   Genes: TP0122

5. Pyruvate:carbon-dioxide ligase (ADP-forming) (MNXR4112_i), EC 6.4.1.1
   pyruvate + ATP + bicarbonate <=> H(+) + oxaloacetate + ADP + phosphate  (intracellular)
   Genes: TP0056 or TP0057

6. ATP:acetate phosphotransferase (MNXR390_i), EC 2.7.2.1, 2.7.2.15
   acetyl phosphate(2-) + ADP <=> acetate + ATP  (intracellular)
   Genes: TP0476

7. 5,10-methylenetetrahydrofolate:NADP+ oxidoreductase (MNXR3642_i), EC 1.5.1.5
   (6R)-5,10-methylenetetrahydrofolate + NADP(+) <=> (6R)-5,10-methenyltetrahydrofolate + NADPH  (intracellular)
   Genes: TP0732

8. 5,10-Methenyltetrahydrofolate 5-hydrolase (decyclizing) (MNXR3641_i), EC 3.5.4.9, 6.3.4.3
   H2O + (6R)-5,10-methenyltetrahydrofolate <=> H(+) + 10-formyltetrahydrofolate(2-)  (intracellular)
   Genes: TP0732

Genes: TP0094, TP0476, TP0746, TP0732, TP0122, TP0056, TP0057, TP0939